Reactions with no subsystem in Salmonella typhimurium (strain ATCC 68169 / UK-1) (part 2 of 6)
Subsystem of Path2Models BMID000000140576, a genome-scale metabolic model of Salmonella typhimurium (strain ATCC 68169 / UK-1). It holds 889 reactions and 582 genes.

reaction | equation | compartment | EC | gene rule | PMID
MNXR63636_i | H(+) + NADPH + succinyl-CoA ⇌ CoA + 4-oxobutanoate + NADP(+) | intracellular | 1.2.1.76 | MetaCyc_GH9O_1777_MONOMER or MetaCyc_GH9O_3459_MONOMER | -
3-succinoylsemialdehyde-pyridine dehydrogenase | 2 H(+) + NADPH + 4-oxo-4-(pyridin-3-yl)butanoate ⇌ 4-oxo-4-(pyridin-3-yl)butanal + H2O + NADP(+) | intracellular | 1.2.1.83 | - | -
pesudooxynicotine oxidase | H2O + dioxygen + pseudooxynicotine ⇌ 4-oxo-4-(pyridin-3-yl)butanal + hydrogen peroxide + methylammonium | intracellular | 1.4.3.24 | - | -
N,N-dimethyl-1,4-phenylenediamine, aniline:NADP+ oxidoreductase | 2 H(+) + 4-(dimethylamino)azobenzene + 2 NADPH ⇌ N,N-dimethyl-1,4-phenylenediamine + 2 NADP(+) + aniline | intracellular | 1.7.1.6 | MetaCyc_GH9O_1627_MONOMER | -
RXN-14014 | (4S)-4-hydroxy-2,3,4,5-tetrahydro-(2S)-dipicolinate + NADPH + H(+) ⇌ (S)-2,3,4,5-tetrahydrodipicolinate(2-) + NADP(+) + H2O | intracellular | - | MetaCyc_GH9O_76_MONOMER | -
benzoyl-CoA,NADPH:oxygen oxidoreductase (3-hydroxylating) | H(+) + benzoyl-CoA + dioxygen + NADPH ⇌ 3-hydroxybenzoyl-CoA(4-) + H2O + NADP(+) | intracellular | 1.14.13.58 | - | -
MNXR20711_i | H(+) + 3-hydroxybenzoyl-CoA(4-) + dioxygen ⇌ CoA + 2,5-dihydroxybenzoate | intracellular | - | - | -
2-dehydro-D-gluconate:NADP+ 2-oxidoreductase | H(+) + NADPH + 2,5-didehydro-D-gluconate ⇌ NADP(+) + 2-dehydro-D-gluconate | intracellular | 1.1.1.274 | MetaCyc_GH9O_3352_MONOMER | -
5-dehydro-D-gluconate:NADP+ 2-oxidoreductase | H(+) + NADPH + 2,5-didehydro-D-gluconate ⇌ NADP(+) + 5-dehydro-D-gluconate | intracellular | 1.1.1.-, 1.1.1.215 | MetaCyc_GH9O_3352_MONOMER | -
D-Gluconate:NADP+ 5-oxidoreductase | H(+) + NADPH + 5-dehydro-D-gluconate ⇌ D-gluconate + NADP(+) | intracellular | 1.1.1.69 | MetaCyc_GH9O_5629_MONOMER | -
MNXR24214_i | H2O + 6-phosphonatooxy-D-gluconate ⇌ D-gluconate + phosphate | intracellular | 3.1.3.- | MetaCyc_GH9O_4782_MONOMER | -
MNXR64079_i | H(+) + a cis,cis-delta17,29-3-oxo-C48:2-[acp] + NADPH ⇌ a cis,cis-delta17,29-3-hydroxyC48:2-[acp] + NADP(+) | intracellular | 1.1.1.100 | MetaCyc_GH9O_2325_MONOMER | -
MNXR64035_i | H(+) + a cis-delta9-3-oxo-C28:1-[acp] + NADPH ⇌ a cis-delta9-3-hydroxyC28:1-[acp] + NADP(+) | intracellular | 1.1.1.100 | MetaCyc_GH9O_2325_MONOMER | -
MNXR64021_i | H(+) + a cis-delta11-3-oxo-C30:1-[acp] + NADPH ⇌ a cis-delta11-3-hydroxyC30:1-[acp] + NADP(+) | intracellular | 1.1.1.100 | MetaCyc_GH9O_2325_MONOMER | -
MNXR23882_i | H(+) + NADPH + a 3-oxo-palmitoyl-[acp] ⇌ an (R)-3-hydroxypalmitoyl-[acp] + NADP(+) | intracellular | 1.1.1.100 | MetaCyc_GH9O_2325_MONOMER | -
MNXR64043_i | H(+) + a cis-delta21-3-oxo-C40:1-[acp] + NADPH ⇌ a cis-delta21-3-hydroxyC40:1-[acp] + NADP(+) | intracellular | 1.1.1.100 | MetaCyc_GH9O_2325_MONOMER | -
MNXR64012_i | H(+) + a cis-delta19-3-oxo-C38:1-[acp] + NADPH ⇌ a cis-delta19-3-hydroxyC38:1-[acp] + NADP(+) | intracellular | 1.1.1.100 | MetaCyc_GH9O_2325_MONOMER | -
MNXR64031_i | H(+) + a cis,cis-delta13,25-3-oxo-C44:2-[acp] + NADPH ⇌ a cis,cis-delta13,25-3-hydroxyC44:2-[acp] + NADP(+) | intracellular | 1.1.1.100 | MetaCyc_GH9O_2325_MONOMER | -
MNXR23892_i | H(+) + a 3-oxo-cis-vaccenoyl-[acp] + NADPH ⇌ a (R)-3-hydroxy-cis-vaccenoyl-[acp] + NADP(+) | intracellular | 1.1.1.100 | MetaCyc_GH9O_2325_MONOMER | -
MNXR23893_i | a (R)-3-hydroxy-cis-vaccenoyl-[acp] ⇌ a cis-vaccen-2-enoyl-[acp] + H2O | intracellular | 4.2.1.59 | - | -
MNXR23894_i | H(+) + a cis-vaccen-2-enoyl-[acp] + NADPH ⇌ a cis-vaccenoyl-[acp] + NADP(+) | intracellular | - | - | -
MNXR37890_i | H(+) + cis-vaccenate + holo-[acyl-carrier protein] ⇌ a cis-vaccenoyl-[acp] + H2O | intracellular | 3.1.2.14 | - | -
MNXR20965_i | H(+) + a 3-oxo-cis-Δ7-tetradecenoyl-[acp] + NADPH ⇌ a 3R-hydroxy cis Δ7-tetradecenoyl-[acp] + NADP(+) | intracellular | 1.1.1.100 | MetaCyc_GH9O_2325_MONOMER | -
MNXR20966_i | a 3R-hydroxy cis Δ7-tetradecenoyl-[acp] ⇌ a trans-Δ3-cis-Δ7-tetradecenoyl-[acp] + H2O | intracellular | 4.2.1.59 | - | -
MNXR20967_i | H(+) + a trans-Δ3-cis-Δ7-tetradecenoyl-[acp] + NADPH ⇌ a cis-Δ7-tetradecenoyl-[acp] + NADP(+) | intracellular | 1.3.1.10 | - | -
MNXR37316_i | a 3-oxo-cis-Δ9-hexadecenoyl-[acp] + CO(2) + holo-[acyl-carrier protein] ⇌ a cis-Δ7-tetradecenoyl-[acp] + a malonyl-[acp] | intracellular | 2.3.1.41 | - | -
MNXR47463_i | CO(2) + an acetoacetyl-[acp] + holo-[acyl-carrier protein] ⇌ acetyl-[acyl-carrier protein] + a malonyl-[acp] | intracellular | 2.3.1.41 | MetaCyc_GH9O_590_MONOMER or MetaCyc_GH9O_2323_MONOMER or MetaCyc_GH9O_2327_MONOMER | -
MNXR24531_i | CoA + CO(2) + a 3-oxo-behenoyl-[acp] ⇌ icosanoyl-CoA(4-) + a malonyl-[acp] | intracellular | 2.3.1.41 | MetaCyc_GH9O_2327_MONOMER | -
MNXR62017_i | H(+) + holo-[acyl-carrier protein] + malonyl-CoA ⇌ CoA + a malonyl-[acp] | intracellular | 2.3.1.39 | MetaCyc_GH9O_2326_MONOMER | -
MNXR62388_i | a 3-oxo-glutaryl-[acp] methyl ester + CoA + CO(2) ⇌ a malonyl-[acp] + malonyl-CoA methyl ester | intracellular | 2.3.1.180 | - | -
MNXR37413_i | a 3-oxo-pimelyl-[acp] methyl ester + CO(2) + holo-[acyl-carrier protein] ⇌ a glutaryl-[acp] methyl ester + a malonyl-[acp] | intracellular | 2.3.1.41 | - | -
MNXR21508_i | H(+) + an enoylglutaryl-[acp] methyl ester + NADPH ⇌ a glutaryl-[acp] methyl ester + NADP(+) | intracellular | 1.3.1.10 | - | -
MNXR64085_i | H(+) + a cis,cis-delta11,29-3-oxo-C48:2-[acp] + NADPH ⇌ a cis,cis-delta11,29-3-hydroxy C48:2-[acp] + NADP(+) | intracellular | 1.1.1.100 | MetaCyc_GH9O_2325_MONOMER | -
MNXR64074_i | H(+) + a cis,cis-delta21,39-3-oxo-C58:2-[acp] + NADPH ⇌ a cis,cis-delta21,39-3-hydroxyC58:2-[acp] + NADP(+) | intracellular | 1.1.1.100 | MetaCyc_GH9O_2325_MONOMER | -
reduced-riboflavin:NADP+ oxidoreductase | 2 H(+) + riboflavin + NADPH ⇌ H(+) + reduced riboflavin + NADP(+) | intracellular | 1.5.1.30, 1.5.1.41 | MetaCyc_GH9O_4926_MONOMER | -
MNXR64040_i | H(+) + a cis,cis-delta7,19-3-oxo-C38:2-[acp] + NADPH ⇌ a cis,cis-delta7,19-3-hydroxyC38:2-[acp] + NADP(+) | intracellular | 1.1.1.100 | MetaCyc_GH9O_2325_MONOMER | -
MNXR21510_i | H(+) + a 3-oxo-pimelyl-[acp] methyl ester + NADPH ⇌ a 3R-hydroxypimelyl-[acp] methyl ester + NADP(+) | intracellular | 1.1.1.100 | MetaCyc_GH9O_2325_MONOMER | -
MNXR21511_i | a 3R-hydroxypimelyl-[acp] methyl ester ⇌ an enoylpimelyl-[acp] methyl ester + H2O | intracellular | 4.2.1.59 | - | -
MNXR21512_i | H(+) + an enoylpimelyl-[acp] methyl ester + NADPH ⇌ a pimelyl-[acp] methyl ester + NADP(+) | intracellular | 1.3.1.10 | - | -
MNXR21513_i | H(+) + a pimelyl-[acp] + methanol ⇌ a pimelyl-[acp] methyl ester + H2O | intracellular | 3.1.1.85 | - | -
MNXR64091_i | H(+) + a cis,cis-delta19,31-3-oxo-C50:2-[acp] + NADPH ⇌ a cis,cis-delta19,31-3-hydroxyC50:2-[acp] + NADP(+) | intracellular | 1.1.1.100 | MetaCyc_GH9O_2325_MONOMER | -
MNXR24442_i | NADPH + a 3-oxo-behenoyl-[acp] ⇌ NADP(+) + a (R)-3-hydroxybehenoyl-[acp] | intracellular | 1.1.1.100 | MetaCyc_GH9O_2325_MONOMER | -
MNXR62701_i | H(+) + NADPH + selenodiglutathione(2-) ⇌ H(+) + NADP(+) + glutathione + glutathioselenol(1-) | intracellular | - | - | -
S-(2-Hydroxyacyl)glutathione hydrolase | H2O + S-(2-hydroxyacyl)glutathione ⇌ glutathione + 2-hydroxy carboxylate | intracellular | 3.1.2.6 | MetaCyc_GH9O_3345_MONOMER | -
MNXR20437_i | glutathione + RX ⇌ HX + a glutathione-toxin conjugate | intracellular | 2.5.1.18 | MetaCyc_GH9O_3912_MONOMER or MetaCyc_GH9O_4566_MONOMER | -
MNXR35949_i | H2O + a glutathione-toxin conjugate ⇌ a [Cys-Gly]-S-conjugate + L-glutamate | intracellular | 3.4.19.9 | MetaCyc_GH9O_4401_MONOMER | -
MNXR36124_i | S-alkyl-L-cysteine + glycine ⇌ a [Cys-Gly]-S-conjugate + H2O | intracellular | 3.4.11.2 | MetaCyc_GH9O_2499_MONOMER | -
putrescine aminotransferase | putrescine + 2-oxoglutarate ⇌ 1-pyrroline + H2O + L-glutamate | intracellular | 2.6.1.82 | MetaCyc_GH9O_4006_MONOMER | -
R07408 | 1-pyrroline + H2O ⇌ 4-ammoniobutanal | intracellular | 1.4.3.10, 1.5.99.6, 2.6.1.82 | - | -
MNXR63001_i | L-glutamate + N-acetylglutaminylglutamine amide ⇌ L-glutamine zwitterion + N-acetylglutaminylglutamine | intracellular | - | MetaCyc_GH9O_515_MONOMER or MetaCyc_GH9O_1518_MONOMER | -
MNXR63000_i | H(+) + CoA + H2O + N-acetylglutaminylglutamine ⇌ acetyl-CoA(4-) + 2 L-glutamine zwitterion | intracellular | - | - | -
MNXR22325_i | CoA + 3,22-dioxochol-4-en-24-oyl-CoA ⇌ acetyl-CoA(4-) + 3-oxo-23,24-bisnorchol-4-en-22-oyl-CoA | intracellular | 2.3.1.16 | MetaCyc_GH9O_576_MONOMER or MetaCyc_GH9O_4928_MONOMER | -
MNXR62627_i | CoA + 3-oxohexanoyl-CoA ⇌ acetyl-CoA(4-) + butanoyl-CoA | intracellular | 2.3.1.16 | MetaCyc_GH9O_576_MONOMER or MetaCyc_GH9O_4928_MONOMER | -
MNXR19372_i | CoA + a ribosomal protein-N-acetyl-L-alanine ⇌ acetyl-CoA(4-) + a ribosomal protein-L-alanine | intracellular | 2.3.1.128 | MetaCyc_GH9O_2359_MONOMER | -
MNXR21332_i | CoA + 4-hydroxybenzoyl-acetyl-CoA ⇌ acetyl-CoA(4-) + 4-hydroxybenzoyl-CoA(4-) | intracellular | 2.3.1.16 | MetaCyc_GH9O_576_MONOMER or MetaCyc_GH9O_4928_MONOMER | -
MNXR22522_i | 2 H2O + acetyl-CoA(4-) ⇌ 5 H(+) + CoA + glyoxylate | intracellular | - | - | -
glycine:NAD+ oxidoreductase (deaminating) | H2O + glycine + NAD(+) ⇌ H(+) + NADH(2-) + NH4(+) + glyoxylate | intracellular | 1.4.1.1, 1.4.1.10 | MetaCyc_GH9O_3792_MONOMER | -
MNXR3074_i | D-threo-isocitrate(3-) ⇌ succinate(2-) + glyoxylate | intracellular | 4.1.3.1 | MetaCyc_GH9O_5166_MONOMER | -
MNXR62931_i | H(+) + 2-iminoacetate + H2O ⇌ NH4(+) + glyoxylate | intracellular | 1.4.3.19 | - | -
Cystathionine L-homocysteine-lyase (deaminating) | H2O + cystathionine ⇌ homocysteine zwitterion + NH4(+) + pyruvate | intracellular | 4.4.1.8 | STMUK_1526 or STMUK_3149 | -
R07641 | 2 H(+) + carbamoyl phosphate(2-) + 2 ADP + phosphate ⇌ NH4(+) + 2 ATP + bicarbonate | intracellular | 6.3.4.16, 6.3.5.5 | MetaCyc_GH9O_81_MONOMER or MetaCyc_GH9O_82_MONOMER | -
MNXR61852_i | H(+) + ADP + phosphate + malonyl-CoA ⇌ acetyl-CoA(4-) + ATP + bicarbonate | intracellular | 6.4.1.2 | MetaCyc_GH9O_295_MONOMER or MetaCyc_GH9O_4200_MONOMER or MetaCyc_GH9O_4201_MONOMER | -
MNXR20175_i | H(+) + a carboxylated-biotinylated [BCCP dimer] + ADP + phosphate ⇌ ATP + bicarbonate + a biotinylated [BCCP dimer] | intracellular | 6.3.4.14 | MetaCyc_GH9O_4201_MONOMER | -
MNXR6776_i | oxaloacetate + phosphate ⇌ bicarbonate + phosphoenolpyruvate | intracellular | 4.1.1.31 | MetaCyc_GH9O_5094_MONOMER | -
Phosphoenolpyruvate:glycerone phosphotransferase | pyruvate + glycerone phosphate ⇌ glycerone + phosphoenolpyruvate | intracellular | 2.7.1.121 | MetaCyc_GH9O_5083_MONOMER | -
MNXR37937_i | glycerone + D-glyceraldehyde 3-phosphate ⇌ beta-D-fructofuranose 6-phosphate(2-) | intracellular | 4.1.2.- | MetaCyc_GH9O_5082_MONOMER | -
MNXR37190_i | H(+) + NADH(2-) + beta-D-fructofuranose 6-phosphate(2-) ⇌ NAD(+) + D-mannitol 1-phosphate | intracellular | 1.1.1.17 | MetaCyc_GH9O_4568_MONOMER | -
MNXR63912_i | H(+) + NADH(2-) + L-glutamine residue ⇌ an ubiquinol + NAD(+) | intracellular | 1.6.5.3, 1.6.5.9 | MetaCyc_GH9O_648_MONOMER or MetaCyc_GH9O_649_MONOMER or MetaCyc_GH9O_651_MONOMER or MetaCyc_GH9O_652_MONOMER or MetaCyc_GH9O_653_MONOMER or MetaCyc_GH9O_654_MONOMER or MetaCyc_GH9O_655_MONOMER or MetaCyc_GH9O_656_MONOMER or MetaCyc_GH9O_657_MONOMER or MetaCyc_GH9O_658_MONOMER or MetaCyc_GH9O_659_MONOMER or MetaCyc_GH9O_660_MONOMER | -
MNXR63948_i | (S)-dihydroorotate + L-glutamine residue ⇌ an ubiquinol + orotate | intracellular | 1.3.5.2, 1.3.99.11 | MetaCyc_GH9O_2498_MONOMER | -
MNXR63940_i | nitrite + H2O + L-glutamine residue ⇌ an ubiquinol + nitrate | intracellular | 1.7.99.4 | MetaCyc_GH9O_731_MONOMER or MetaCyc_GH9O_733_MONOMER | -
MNXR64189_i | succinate(2-) + L-glutamine residue ⇌ an ubiquinol + fumarate(2-) | intracellular | 1.3.5.1 | MetaCyc_GH9O_2795_MONOMER or MetaCyc_GH9O_2796_MONOMER | -
MNXR63984_i | H(+) + an ubiquinol + (S)-1-pyrroline-5-carboxylate ⇌ L-proline + L-glutamine residue | intracellular | - | MetaCyc_GH9O_2420_MONOMER | -
MNXR62045_i | 5 H(+) + NADH(2-) + L-glutamine residue ⇌ 4 H(+) + an ubiquinol + NAD(+) | intracellular | 1.6.5.3 | MetaCyc_GH9O_648_MONOMER or MetaCyc_GH9O_649_MONOMER or MetaCyc_GH9O_650_MONOMER or MetaCyc_GH9O_651_MONOMER or MetaCyc_GH9O_652_MONOMER or MetaCyc_GH9O_653_MONOMER or MetaCyc_GH9O_654_MONOMER or MetaCyc_GH9O_655_MONOMER or MetaCyc_GH9O_656_MONOMER or MetaCyc_GH9O_657_MONOMER or MetaCyc_GH9O_658_MONOMER or MetaCyc_GH9O_659_MONOMER or MetaCyc_GH9O_660_MONOMER | -
MNXR61449_i | 2 a reduced c-type cytochrome + L-glutamine residue ⇌ an ubiquinol + 2 ferricytochrome c | intracellular | 1.10.2.2 | - | -
MNXR63906_i | 4 H(+) + 2 H2O + 2 L-glutamine residue ⇌ 4 H(+) + 2 an ubiquinol + dioxygen | intracellular | 1.10.3.- | - | -
MNXR62271_i | ethanol + L-glutamine residue ⇌ an ubiquinol + acetaldehyde | intracellular | 1.1.5.5 | MetaCyc_GH9O_1491_MONOMER or MetaCyc_GH9O_1728_MONOMER or MetaCyc_GH9O_2684_MONOMER | -
MNXR63907_i | 8 H(+) + 2 H2O + 2 L-glutamine residue ⇌ 8 H(+) + 2 an ubiquinol + dioxygen | intracellular | 1.10.3.10 | MetaCyc_GH9O_3131_MONOMER or MetaCyc_GH9O_3132_MONOMER or MetaCyc_GH9O_3133_MONOMER or MetaCyc_GH9O_3134_MONOMER | -
MNXR63900_i | L-glutamine residue + sn-glycerol 3-phosphate(2-) ⇌ an ubiquinol + glycerone phosphate | intracellular | 1.1.5.3 | MetaCyc_GH9O_696_MONOMER or MetaCyc_GH9O_697_MONOMER or MetaCyc_GH9O_698_MONOMER or MetaCyc_GH9O_4370_MONOMER | -
MNXR62394_i | H2O + pyruvate + L-glutamine residue ⇌ CO(2) + an ubiquinol + acetate | intracellular | 1.2.5.1 | MetaCyc_GH9O_188_MONOMER or MetaCyc_GH9O_2586_MONOMER | -
MNXR61961_i | beta-D-glucose + L-glutamine residue ⇌ an ubiquinol + D-glucono-1,5-lactone | intracellular | 1.1.5.2 | MetaCyc_GH9O_207_MONOMER | -
MNXR61934_i | H2O + 13-[O(2')-β-D-glucopyranosyl-β-D-glucopyranosyloxy]docosanoate O(6'')-acetate ⇌ H(+) + acetate + 13-[O(2')-β-D-glucopyranosyl-β-D-glucopyranosyloxy]docosanoate | intracellular | 3.1.1.6 | MetaCyc_GH9O_3071_MONOMER | -
RXN-13889 | a sophorosyloxyfatty acid 6',6''-diacetate: + H2O ⇌ a sophorosyloxyfatty acid O(6'')-acetate: + acetate + H(+) | intracellular | - | MetaCyc_GH9O_3071_MONOMER | -
MNXR61935_i | H2O + 13-sophorosyloxydocosanoate 6',6''-diacetate ⇌ H(+) + acetate + 13-[O(2')-β-D-glucopyranosyl-β-D-glucopyranosyloxy]docosanoate O(6'')-acetate | intracellular | 3.1.1.6 | - | -
RXN-13890 | a sophorosyloxyfatty acid O(6'')-acetate: + H2O ⇌ a sophorosyloxyfatty acid: + acetate + H(+) | intracellular | - | MetaCyc_GH9O_3071_MONOMER | -
MNXR32316_i | H(+) + S-adenosyl-L-homocysteine + acetate + precorrin-6A ⇌ precorrin-5(8-) + S-adenosyl-L-methionine + H2O | intracellular | 2.1.1.152 | - | -
MNXR57388_i | H(+) + N2-methylguanine2445 in 23S rRNA + S-adenosyl-L-homocysteine ⇌ guanine2445 in 23S rRNA + S-adenosyl-L-methionine | intracellular | 2.1.1.173 | MetaCyc_GH9O_2494_MONOMER | -
MNXR62487_i | H(+) + 2-O-methyluridine2552 in 23S rRNA + S-adenosyl-L-homocysteine ⇌ uridine2552 in 23S rRNA + S-adenosyl-L-methionine | intracellular | 2.1.1.166 | MetaCyc_GH9O_4102_MONOMER | -
MNXR710_i | H(+) + S-adenosyl-L-homocysteine + menaquinol-8 ⇌ S-adenosyl-L-methionine + 2-demethylmenaquinol-8 | intracellular | 2.1.1.163 | MetaCyc_GH9O_4916_MONOMER | -
MNXR55224_i | H(+) + 1,4-dihydroxy-2-naphthoate + all-trans-Octaprenyl diphosphate ⇌ diphosphate(3-) + CO(2) + 2-demethylmenaquinol-8 | intracellular | 2.5.1.74 | MetaCyc_GH9O_5057_MONOMER | -
MNXR9564_i | H(+) + N(omega)-hydroxyarginine + CO(2) + succinate(2-) ⇌ 2-oxoglutarate + dioxygen + L-argininium(1+) | intracellular | 1.14.11.34 | - | -
MNXR24262_i | (R)-2-hydroxyglutarate + dioxygen ⇌ 2-oxoglutarate + hydrogen peroxide | intracellular | 1.1.3.- | MetaCyc_GH9O_3458_MONOMER | -
MNXR61606_i | 2-oxoglutarate + aromatic amino acid ⇌ L-glutamate + an aromatic oxo-acid | intracellular | 2.6.1.57 | MetaCyc_GH9O_2512_MONOMER or MetaCyc_GH9O_5222_MONOMER | -
MNXR37935_i | a 5,10-methylene-tetrahydrofolate + ATP + L-glutamate ⇌ a 5,10-methylene-tetrahydrofolate + ADP + phosphate | intracellular | 6.3.2.17 | MetaCyc_GH9O_603_MONOMER | -
MNXR37110_i | ATP + an N10-formyl-tetrahydrofolate + L-glutamate ⇌ ADP + an N10-formyl-tetrahydrofolate + phosphate | intracellular | 6.3.2.17 | MetaCyc_GH9O_603_MONOMER | -
MNXR37108_i | a tetrahydrofolate-glutamate + ATP + L-glutamate ⇌ a tetrahydrofolate-glutamate + ADP + phosphate | intracellular | 6.3.2.17 | MetaCyc_GH9O_603_MONOMER | -
MNXR38010_i | ATP + alpha-N-peptidyl-L-glutamate + L-glutamate ⇌ a [protein] α-L-glu-α-L-glu + ADP + phosphate | intracellular | 6.3.2.- | MetaCyc_GH9O_2611_MONOMER | -
MNXR63614_i | 2 H2O + 2 ATP + 2 L-glutamine zwitterion + cobyrinate ⇌ 3 H(+) + 2 ADP + 2 L-glutamate + 2 phosphate + cob(II)yrinic acid a,c diamide(4-) | intracellular | 6.3.5.11 | MetaCyc_GH9O_1068_MONOMER | -
MNXR62101_i | 3 H(+) + flavin mononucleotide + 2 cob(I)yrinate a,c-diamide ⇌ FMNH2 + 2 cob(II)yrinic acid a,c diamide(4-) | intracellular | 1.16.8.1 | MetaCyc_GH9O_2841_MONOMER | -
MNXR23444_i | H(+) + NADH(2-) + FMNH2 + dioxygen ⇌ 5,6-dimethylbenzimidazole + D-erythrose 4-phosphate(2-) + unknown + NAD(+) | intracellular | 1.14.99.40 | - | -
MNXR24134_i | selenophosphate + tRNA containing 5-methylaminomethyl-2-thiouridylate ⇌ tRNA containing 5-methylaminomethyl-2-selenouridine + unknown | intracellular | - | MetaCyc_GH9O_3044_MONOMER | -
MNXR21100_i | H(+) + NADH(2-) + 3-methoxy-4-hydroxyphenylglycolaldehyde ⇌ 3-methoxy-4-hydroxyphenylglycol + NAD(+) | intracellular | 1.1.1.1 | MetaCyc_GH9O_1491_MONOMER or MetaCyc_GH9O_1728_MONOMER or MetaCyc_GH9O_2684_MONOMER | -
MNXR22914_i | H(+) + NADH(2-) + 3-methylthiopropanal ⇌ 3-methylthiopropanol + NAD(+) | intracellular | 1.1.1.1 | MetaCyc_GH9O_1491_MONOMER or MetaCyc_GH9O_1728_MONOMER or MetaCyc_GH9O_2684_MONOMER | -
Secondary_alcohol:NAD+ oxidoreductase | H(+) + NADH(2-) + ketone ⇌ a secondary alcohol + NAD(+) | intracellular | 1.1.1.1, 1.1.1.- | MetaCyc_GH9O_1491_MONOMER or MetaCyc_GH9O_1728_MONOMER or MetaCyc_GH9O_2684_MONOMER | -
RXN66-478 | phytol + NAD(+) ⇌ phytenal: C20H38O + NADH(2-) + H(+) | intracellular | - | MetaCyc_GH9O_1491_MONOMER or MetaCyc_GH9O_1728_MONOMER or MetaCyc_GH9O_2684_MONOMER | -
3-Methylbutanol:NAD(P) oxidoreductase | H(+) + NADH(2-) + 3-methylbutanal ⇌ isoamylol + NAD(+) | intracellular | 1.1.1.1, 1.1.1.265 | MetaCyc_GH9O_1491_MONOMER or MetaCyc_GH9O_1728_MONOMER or MetaCyc_GH9O_2684_MONOMER | -
Hydrogen:NAD+ oxidoreductase | H(+) + NADH(2-) ⇌ NAD(+) + H2 | intracellular | 1.12.1.2, 1.8.1.15 | MetaCyc_GH9O_1430_MONOMER or MetaCyc_GH9O_1431_MONOMER or MetaCyc_GH9O_3919_MONOMER or MetaCyc_GH9O_3920_MONOMER or MetaCyc_GH9O_3921_MONOMER or MetaCyc_GH9O_3922_MONOMER | -
Reduced ferredoxin:dinitrogen oxidoreductase (ATP-hydrolysing) | H2 ⇌ 2 H(+) + 2 e(-) | intracellular | 1.18.6.1 | MetaCyc_GH9O_3536_MONOMER | -
MNXR64198_i | thioredoxin ⇌ thioredoxin disulfide + 2 e(-) | intracellular | - | - | -
MNXR63596_i | thioredoxin + a protein-L-methionine-(S)-S-oxide ⇌ thioredoxin disulfide + H2O + L-methionine zwitterion | intracellular | 1.8.4.11 | MetaCyc_GH9O_5537_MONOMER | -
S-adenosyl-L-methionine:fluoride adenosyltransferase | 5'-deoxy-5'-fluoroadenosine + L-methionine zwitterion ⇌ S-adenosyl-L-methionine + fluoride | intracellular | 2.5.1.63 | - | -
MNXR62389_i | S-adenosyl-L-homocysteine + malonyl-CoA methyl ester ⇌ S-adenosyl-L-methionine + malonyl-CoA | intracellular | 2.1.1.197 | - | -
MNXR63809_i | holo-[acyl-carrier protein] + malonyl-CoA ⇌ CoA + a malonate decarboxylase (malonyl form) | intracellular | 2.3.1.- | MetaCyc_GH9O_2326_MONOMER | -
MNXR23978_i | H(+) + a malonate decarboxylase (malonyl form) ⇌ CO(2) + a malonate decarboxylase (acetyl form) | intracellular | 4.1.1.87 | - | -
MNXR23977_i | malonate(2-) + a malonate decarboxylase (acetyl form) ⇌ acetate + a malonate decarboxylase (malonyl form) | intracellular | 2.3.1.187 | - | -
MNXR20224_i | acetate + ATP + a [citrate-lyase] (thiol form) ⇌ diphosphate(3-) + AMP + a [citrate-lyase] (acetyl form) | intracellular | 6.2.1.22 | - | -
MNXR19391_i | S-acetylphosphopantotheine(2-) + a [citrate-lyase] (thiol form) ⇌ D-pantetheine 4'-phosphate + a [citrate-lyase] (acetyl form) | intracellular | 2.3.1.49 | - | -
MNXR20227_i | 6 H2O + a [citrate-lyase] (acetyl form) ⇌ 6 acetate + a [citrate-lyase] (thiol form) | intracellular | 3.1.2.16 | - | -
MNXR20229_i | citrate + a [citrate-lyase] (acetyl form) ⇌ a [citrate-lyase] (citryl form) + acetate | intracellular | 2.8.3.10 | MetaCyc_GH9O_70_MONOMER or MetaCyc_GH9O_2930_MONOMER | -
MNXR20228_i | oxaloacetate + a [citrate-lyase] (acetyl form) ⇌ a [citrate-lyase] (citryl form) | intracellular | 4.1.3.34 | MetaCyc_GH9O_70_MONOMER or MetaCyc_GH9O_2930_MONOMER | -
MNXR55232_i | 2-Amino-4-hydroxy-6-hydroxymethyl-7,8-dihydropteridine diphosphate + 4-(β-D-ribofuranosyl)aminobenzene-5'-phosphate ⇌ 2 H(+) + diphosphate(3-) + 7,8-H2pterin-6-yl-methyl-4-(β-D-ribofuranosyl)aminobenzene 5'-phosphate | intracellular | - | MetaCyc_GH9O_4099_MONOMER | -
MNXR20784_i | H(+) + canavaninosuccinate + diphosphate(3-) + AMP ⇌ O-ureidohomoserine + ATP + L-aspartate(1-) | intracellular | 6.3.4.5 | MetaCyc_GH9O_4092_MONOMER | -
MNXR23556_i | carbamoyl phosphate(2-) + L-canaline ⇌ O-ureidohomoserine + phosphate | intracellular | 2.1.3.- | MetaCyc_GH9O_5608_MONOMER or MetaCyc_GH9O_5615_MONOMER | -
MNXR36924_i | an L-amino acid + L-aspartate(1-) ⇌ a dipetide with aspartate at N-terminal + H2O | intracellular | 3.4.13.21 | MetaCyc_GH9O_5173_MONOMER | -
MNXR55084_i | H(+) + succinate(2-) + Iminoaspartate ⇌ L-aspartate(1-) + fumarate(2-) | intracellular | 1.4.3.-, 1.4.3.16 | MetaCyc_GH9O_334_MONOMER | -
MNXR22505_i | L-canavanine + fumarate(2-) ⇌ canavaninosuccinate | intracellular | 4.3.2.1 | MetaCyc_GH9O_5098_MONOMER | -
MNXR20707_i | diphosphate(3-) + AMP + 3-phenylpropionyl-CoA ⇌ CoA + 3-phenylpropionate + ATP | intracellular | - | - | -
MNXR62135_i | selenophosphate + O-phospho-L-seryl-tRNA(Sec) ⇌ diphosphate(3-) + H2O + L-selenocysteinyl-tRNA(Sec) | intracellular | 2.9.1.2 | MetaCyc_GH9O_4565_MONOMER | -
Deoxynucleoside triphosphate:DNA deoxynucleotidyltransferase | 2'-deoxyribonucleoside triphosphate + DNA ⇌ diphosphate(3-) + DNA | intracellular | 2.7.7.31, 2.7.7.49, 2.7.7.7 | MetaCyc_GH9O_122_MONOMER or MetaCyc_GH9O_294_MONOMER or MetaCyc_GH9O_1142_MONOMER or MetaCyc_GH9O_1143_MONOMER or MetaCyc_GH9O_1291_MONOMER or MetaCyc_GH9O_2319_MONOMER or MetaCyc_GH9O_2897_MONOMER or MetaCyc_GH9O_3081_MONOMER or MetaCyc_GH9O_3282_MONOMER or MetaCyc_GH9O_3342_MONOMER or MetaCyc_GH9O_4766_MONOMER or MetaCyc_GH9O_4950_MONOMER or MetaCyc_GH9O_5623_MONOMER | -
MNXR36914_i | DNA + 2,6-diamino-5-formamido-4-hydroxypyrimidine ⇌ a DNA containing ring-opened 7-methylguanine + H2O | intracellular | 3.2.2.23 | MetaCyc_GH9O_4614_MONOMER | -
MNXR61647_i | H2O + DNA ⇌ a 5'-phospho terminated DNA + a 3'-hydroxy terminated DNA | intracellular | 3.1.21.7 | MetaCyc_GH9O_5732_MONOMER | -
MNXR61655_i | H2O + a RNA-DNA hybrid ⇌ DNA + a nucleoside monophosphate | intracellular | 3.1.26.4 | MetaCyc_GH9O_293_MONOMER or MetaCyc_GH9O_3343_MONOMER | -
MNXR37944_i | a tRNA precursor with a 5' extension and a long 3' trailer ⇌ a tRNA precursor with a 5' extension + a nucleoside monophosphate | intracellular | 3.1.13.1 | MetaCyc_GH9O_1550_MONOMER | -
MNXR37999_i | ribonucleoside diphosphate + a tRNA precursor with a 5' extension ⇌ a tRNA precursor with a 5' extension and a short 3' extension + phosphate | intracellular | 2.7.7.56 | MetaCyc_GH9O_3989_MONOMER | -
MNXR38001_i | a tRNA precursor with a 5' extension and a short 3' extension ⇌ a tRNA precursor with a 5' extension + a nucleoside monophosphate | intracellular | 3.1.13.5 | MetaCyc_GH9O_1397_MONOMER | -
MNXR24308_i | a tRNA precursor with a 5' extension ⇌ a single-stranded RNA + an uncharged tRNA | intracellular | 3.1.26.5 | MetaCyc_GH9O_666_MONOMER or MetaCyc_GH9O_1884_MONOMER or MetaCyc_GH9O_4188_MONOMER or MetaCyc_GH9O_4770_MONOMER | -
MNXR19663_i | RNase III mRNA processing substrate ⇌ RNase III processing product mRNA + 2 a single-stranded RNA | intracellular | 3.1.26.3 | MetaCyc_GH9O_666_MONOMER or MetaCyc_GH9O_1884_MONOMER or MetaCyc_GH9O_4188_MONOMER | -
MNXR24321_i | RNase E mRNA processing substrate ⇌ RNase E processing product mRNA + a single-stranded RNA | intracellular | 3.1.26.12 | MetaCyc_GH9O_666_MONOMER or MetaCyc_GH9O_1884_MONOMER or MetaCyc_GH9O_2337_MONOMER or MetaCyc_GH9O_4188_MONOMER | -
MNXR19661_i | RNase E degradation substrate mRNA ⇌ a single-stranded RNA | intracellular | 3.1.26.12 | MetaCyc_GH9O_666_MONOMER or MetaCyc_GH9O_1884_MONOMER or MetaCyc_GH9O_2337_MONOMER or MetaCyc_GH9O_4188_MONOMER | -
MNXR24322_i | 5S rRNA + 2 a single-stranded RNA ⇌ 9S rRNA | intracellular | 3.1.26.12 | MetaCyc_GH9O_666_MONOMER or MetaCyc_GH9O_1884_MONOMER or MetaCyc_GH9O_2337_MONOMER or MetaCyc_GH9O_4188_MONOMER | -
MNXR24323_i | RNase G degradation substrate mRNA ⇌ 2 a single-stranded RNA | intracellular | 3.1.26.12 | MetaCyc_GH9O_666_MONOMER or MetaCyc_GH9O_1884_MONOMER or MetaCyc_GH9O_2337_MONOMER or MetaCyc_GH9O_4188_MONOMER | -
MNXR19665_i | a tRNA precursor with a 5' extension and a short 3' extension ⇌ a single-stranded RNA + a tRNA precursor with a short 3' extension | intracellular | 3.1.26.5 | MetaCyc_GH9O_666_MONOMER or MetaCyc_GH9O_1884_MONOMER or MetaCyc_GH9O_4188_MONOMER or MetaCyc_GH9O_4770_MONOMER | -
MNXR38000_i | ribonucleoside diphosphate + an uncharged tRNA ⇌ a tRNA precursor with a short 3' extension + phosphate | intracellular | 2.7.7.56 | MetaCyc_GH9O_3989_MONOMER | -
MNXR38002_i | a tRNA precursor with a short 3' extension ⇌ an uncharged tRNA + a nucleoside monophosphate | intracellular | 3.1.13.5 | MetaCyc_GH9O_1397_MONOMER | -
MNXR38004_i | a nucleoside monophosphate ⇌ mutated tRNA | intracellular | 3.1.13.1 | MetaCyc_GH9O_1550_MONOMER | -
MNXR37948_i | DNA ⇌ a nucleoside monophosphate | intracellular | 3.1.11.- | MetaCyc_GH9O_3282_MONOMER | -
MNXR61639_i | H2O + oligonucleotide ⇌ a nucleoside monophosphate | intracellular | 3.1.13.3 | MetaCyc_GH9O_5472_MONOMER | -
MNXR61640_i | a nucleoside monophosphate + polynucleotide ⇌ a tRNA precursor | intracellular | 3.1.13.5 | MetaCyc_GH9O_1397_MONOMER | -
MNXR24844_i | ATP + a tRNA precursor + 2 CTP(3-) ⇌ 3 diphosphate(3-) + a tRNA containing a 3' CCA end | intracellular | 2.7.7.72 | MetaCyc_GH9O_3989_MONOMER | -